One subsystem of Lactobacillus_SEED_model (SizheQiu/LbPtEPS), a genome-scale metabolic model of an organism or community that the file does not name: 3 reactions and 3 genes.
The model file names no subsystems; reactions are grouped by the subsystem or pathway that their identifiers have in BiGG, VMH, KEGG or MetaCyc, so a group may be only a fragment of its pathway.

1. CTP:ethanolamine-phosphate cytidylyltransferase, EC 2.7.7.14
   CTP + Ciliatine ⇌ PPi + H+ + CMPciliatine  (cytosol_0)
   Genes: 1_1310

2. (2-Aminoethyl)phosphonate:pyruvate aminotransferase, EC 2.6.1.37
   Pyruvate + Ciliatine ⇌ L-Alanine + Phosphonoacetaldehyde  (cytosol_0)
   Genes: 1_536

3. 2-Phosphonoacetaldehyde phosphonohydrolase, EC 3.11.1.1
   H2O + Phosphonoacetaldehyde → Phosphate + H+ + Acetaldehyde  (cytosol_0)
   Genes: 1_537

Genes: 1_1310, 1_537, 1_536

Subsystem: Phosphonate and phosphinate metabolism